Path2Models BMID000000140546: Terpenoid backbone biosynthesis
Organism: Desulfobacca acetoxidans (strain ATCC 700848 / DSM 11109 / ASRB2)
17 reactions and 20 genes.
The model assigns no subsystems; reactions are grouped by the KEGG pathway of their KEGG reaction, so a group may be only a fragment of its pathway. Arrows are two-way because the pipeline did not curate directions.

- H(+) + pyruvate + D-glyceraldehyde 3-phosphate ⇌ CO(2) + 1-deoxy-D-xylulose 5-phosphate(2-) in the intracellular. 1-Deoxy-D-xylulose-5-phosphate pyruvate-lyase (carboxylating) (EC 2.2.1.7), encoded by Desac_0689 or MetaCyc_GHK9_700_MONOMER.
- H(+) + NADPH + 1-deoxy-D-xylulose 5-phosphate(2-) ⇌ 2-C-methyl-D-erythritol 4-phosphate(2-) + NADP(+) in the intracellular. 1-Deoxy-D-xylulose-5-phosphate isomeroreductase (EC 1.1.1.267), encoded by Desac_2913 or MetaCyc_GHK9_2967_MONOMER.
- H(+) + diphosphate(3-) + 4-CDP-2-C-methyl-D-erythritol(2-) ⇌ H(+) + 2-C-methyl-D-erythritol 4-phosphate(2-) + CTP(3-) in the intracellular. CTP: 2-C-Methyl-D-erythritol 4-phosphate cytidylyltransferase (EC 2.7.7.60), encoded by Desac_2834 or MetaCyc_GHK9_2881_MONOMER.
- Dimethylallyl diphosphate + H2O + NADP(+) ⇌ H(+) + NADPH + 1-hydroxy-2-methyl-2-(E)-butenyl 4-diphosphate in the intracellular. dimethyallyl diphosphate:NADP+ oxidoreductase (EC 1.17.1.2), encoded by Desac_1140 or MetaCyc_GHK9_1159_MONOMER.
- H(+) + 2-C-methyl-D-erythritol 2,4-cyclic diphosphate(2-) + 2 reduced ferredoxin ⇌ 2 oxidized ferredoxin + H2O + 1-hydroxy-2-methyl-2-(E)-butenyl 4-diphosphate in the intracellular. (E)-4-hydroxy-3-methylbut-2-en-1-yl-diphosphate:oxidized ferredoxin oxidoreductase (hydrating) (EC 1.17.7.1), encoded by Desac_1610 or MetaCyc_GHK9_1638_MONOMER.
- Dimethylallyl diphosphate + H2O + NAD(+) ⇌ H(+) + NADH(2-) + 1-hydroxy-2-methyl-2-(E)-butenyl 4-diphosphate in the intracellular. R08210 (EC 1.17.1.2), encoded by Desac_1140.
- H2O + NADP(+) + Isopentenyl diphosphate ⇌ H(+) + NADPH + 1-hydroxy-2-methyl-2-(E)-butenyl 4-diphosphate in the intracellular. isopentenyl-diphosphate:NAD(P)+ oxidoreductase (EC 1.17.1.2), encoded by Desac_1140 or MetaCyc_GHK9_1159_MONOMER.
- H2O + NAD(+) + Isopentenyl diphosphate ⇌ H(+) + NADH(2-) + 1-hydroxy-2-methyl-2-(E)-butenyl 4-diphosphate in the intracellular. isopentenyl-diphosphate:NAD+ oxidoreductase (EC 1.17.1.2), encoded by Desac_1140.
- H(+) + 4-CDP-2-C-methyl-D-erythritol 2-phosphate + ADP ⇌ 4-CDP-2-C-methyl-D-erythritol(2-) + ATP in the intracellular. ATP:4-(Cytidine 5'-diphospho)-2-C-methyl-D-erythritol 2-phosphotransferase (EC 2.7.1.148), encoded by Desac_1280 or MetaCyc_GHK9_1300_MONOMER.
- 4-CDP-2-C-methyl-D-erythritol 2-phosphate ⇌ 2-C-methyl-D-erythritol 2,4-cyclic diphosphate(2-) + CMP in the intracellular. 2-Phospho-4-(cytidine 5'-diphospho)-2-C-methyl-D-erythritol CMP-lyase (cyclizing) (EC 4.6.1.12), encoded by Desac_2835 or MetaCyc_GHK9_2882_MONOMER.
- Dimethylallyl diphosphate ⇌ Isopentenyl diphosphate in the intracellular. Isopentenyl-diphosphate delta3-delta2-isomerase (EC 5.3.3.2), no gene assigned.
- Dimethylallyl diphosphate + Isopentenyl diphosphate ⇌ Geranyl diphosphate + diphosphate(3-) in the intracellular. GPPSYN-RXN (EC 2.5.1.1, 2.5.1.10, 2.5.1.29), encoded by Desac_0688.
- Geranyl diphosphate + Isopentenyl diphosphate ⇌ diphosphate(3-) + Farnesyl diphosphate in the intracellular. Geranyl-diphosphate:isopentenyl-diphosphate geranyltrans-transferase (EC 2.5.1.1, 2.5.1.10, 2.5.1.29), encoded by Desac_0688.
- Farnesyl diphosphate + 8 Isopentenyl diphosphate ⇌ 8 diphosphate(3-) + Undecaprenyl diphosphate in the intracellular. (2E,6E)-farnesyl-diphosphate:isopentenyl-diphosphate cistransferase (adding 8 isopentenyl units) (EC 2.5.1.31), encoded by Desac_2930 or MetaCyc_GHK9_2984_MONOMER.
- Farnesyl diphosphate + Isopentenyl diphosphate ⇌ diphosphate(3-) + Geranylgeranyl diphosphate in the intracellular. trans,trans-Farnesyl-diphosphate:isopentenyl-diphosphate farnesyltranstransferase (EC 2.5.1.29), encoded by Desac_0688 or MetaCyc_GHK9_699_MONOMER.
- Farnesyl diphosphate + 5 Isopentenyl diphosphate ⇌ 5 diphosphate(3-) + all-trans-Octaprenyl diphosphate in the intracellular. (2E,6E)-farnesyl-diphosphate:isopentenyl-diphosphate farnesyltranstransferase (adding 5 isopentenyl units) (EC 2.5.1.90), encoded by Desac_1536.
- Farnesyl diphosphate + 4 Isopentenyl diphosphate ⇌ 4 diphosphate(3-) + all-trans-Heptaprenyl diphosphate in the intracellular. (2E,6E)-farnesyl-diphosphate:isopentenyl-diphosphate farnesyltranstransferase (adding 4 isopentenyl units) (EC 2.5.1.30), encoded by MetaCyc_GHK9_1563_MONOMER.